Pathway: Inositol phosphate metabolism - Enterobacter kobei DSM 13645
KEGG pathway ekb00562
Organism: Enterobacter kobei DSM 13645 (Prokaryotes > Bacteria > Enterobacteria > Enterobacter)
Derived from the reference map by orthology, which does not show that the pathway is active here.
Only part of this genome's gene assignments is listed here.
Class: Metabolism > Carbohydrate metabolism

Reactions
- 1D-myo-Inositol 3-phosphate => myo-Inositol. 1D-myo-Inositol 3-phosphate + H2O <=> myo-Inositol + Orthophosphate (R01187, EC 3.1.3.25). Catalysed by myo-inositol-1(or 4)-monophosphatase: BFV64_16710.
- Inositol 1-phosphate => myo-Inositol. Inositol 1-phosphate + H2O <=> myo-Inositol + Orthophosphate (R01185, EC 3.1.3.25). Catalysed by myo-inositol-1(or 4)-monophosphatase: BFV64_16710.
- myo-Inositol <=> 2,4,6/3,5-Pentahydroxycyclohexanone. myo-Inositol + NAD+ <=> 2,4,6/3,5-Pentahydroxycyclohexanone + NADH + H+ (R01183, EC 1.1.1.18). Catalysed by myo-inositol 2-dehydrogenase / D-chiro-inositol 1-dehydrogenase: BFV64_16485.
- 2,4,6/3,5-Pentahydroxycyclohexanone <=> 3D-3,5/4-Trihydroxycyclohexane-1,2-dione. 2,4,6/3,5-Pentahydroxycyclohexanone <=> 3D-3,5/4-Trihydroxycyclohexane-1,2-dione + H2O (R02782, EC 4.2.1.44). Catalysed by inosose dehydratase: BFV64_16455.
- 3D-3,5/4-Trihydroxycyclohexane-1,2-dione => 5-Deoxy-D-glucuronate. 3D-3,5/4-Trihydroxycyclohexane-1,2-dione + H2O <=> 5-Deoxy-D-glucuronate (R08603, EC 3.7.1.22). Catalysed by 3D-(3,5/4)-trihydroxycyclohexane-1,2-dione acylhydrolase (decyclizing): BFV64_16490.
- 5-Deoxy-D-glucuronate <=> 2-Deoxy-5-keto-D-gluconic acid (R08503, EC 5.3.1.30). Catalysed by 5-deoxy-glucuronate isomerase: BFV64_16450.
- 2-Deoxy-5-keto-D-gluconic acid => 2-Deoxy-5-keto-D-gluconic acid 6-phosphate. 2-Deoxy-5-keto-D-gluconic acid + ATP <=> 2-Deoxy-5-keto-D-gluconic acid 6-phosphate + ADP (R05661, EC 2.7.1.92). Catalysed by 5-dehydro-2-deoxygluconokinase: BFV64_16460.
- 3-Oxopropanoate => Acetyl-CoA. 3-Oxopropanoate + CoA + NAD+ <=> Acetyl-CoA + CO2 + NADH + H+ (R00705, EC 1.2.1.18, 1.2.1.27). Catalysed by malonate-semialdehyde dehydrogenase (acetylating) / methylmalonate-semialdehyde dehydrogenase: BFV64_16495.
- 3-Oxopropanoate => Acetyl-CoA. 3-Oxopropanoate + CoA + NADP+ <=> Acetyl-CoA + CO2 + NADPH + H+ (R00706, EC 1.2.1.18). Catalysed by malonate-semialdehyde dehydrogenase (acetylating) / methylmalonate-semialdehyde dehydrogenase: BFV64_16495.
- Glycerone phosphate => D-Glyceraldehyde 3-phosphate. D-Glyceraldehyde 3-phosphate <=> Glycerone phosphate (R01015, EC 5.3.1.1). Catalysed by triosephosphate isomerase (TIM): BFV64_23015.
- myo-Inositol 4-phosphate => myo-Inositol. myo-Inositol 4-phosphate + H2O <=> myo-Inositol + Orthophosphate (R01186, EC 3.1.3.25). Catalysed by myo-inositol-1(or 4)-monophosphatase: BFV64_16710.
- 1D-chiro-Inositol <=> 1-Keto-D-chiro-inositol. 1D-chiro-Inositol + NAD+ <=> 1-Keto-D-chiro-inositol + NADH + H+ (R09951, EC 1.1.1.369). Catalysed by myo-inositol 2-dehydrogenase / D-chiro-inositol 1-dehydrogenase: BFV64_16485.
